One subsystem of Path2Models BMID000000141168, a genome-scale metabolic model of Acidithiobacillus caldus (strain SM-1): 3 reactions and 8 genes.
The model assigns no subsystems; reactions are grouped by the KEGG pathway of their KEGG reaction, so a group may be only a fragment of its pathway. Arrows are two-way because the pipeline did not curate directions.

- D-xylulose 5-phosphate(2-) <-> D-ribulose 5-phosphate(2-) in the intracellular. D-Ribulose-5-phosphate 3-epimerase (EC 5.1.3.1), encoded by rpe [Atc_0077] or MetaCyc_GJBS_77_MONOMER.
- H(+) + diphosphate(3-) + UDP-D-glucose(2-) <-> H(+) + UTP (3-) + alpha-D-glucose 1-phosphate(2-) in the intracellular. UTP:alpha-D-glucose-1-phosphate uridylyltransferase (EC 2.7.7.9), encoded by galU [Atc_0392] or MetaCyc_GJBS_394_MONOMER.
- H2O + UDP-D-glucose(2-) + 2 NAD(+) <-> 3 H(+) + 2 NADH(2-) + UDP-alpha-D-glucuronate(3-) in the intracellular. UDP-glucose:NAD+ 6-oxidoreductase (EC 1.1.1.22), encoded by ATC_RS11475 [Atc_2294] or MetaCyc_GJBS_790_MONOMER or MetaCyc_GJBS_792_MONOMER or MetaCyc_GJBS_2330_MONOMER.

Genes: rpe, MetaCyc_GJBS_77_MONOMER, galU, MetaCyc_GJBS_394_MONOMER, ATC_RS11475, MetaCyc_GJBS_790_MONOMER, MetaCyc_GJBS_792_MONOMER, MetaCyc_GJBS_2330_MONOMER

Subsystem: Pentose and glucuronate interconversions